Pentose phosphate pathway in an organism or community that the file does not name
Subsystem of AlgaGEM (anvasquezre/cobrapy_pipeline), a genome-scale metabolic model of an organism or community that the file does not name. It holds 29 reactions and 20 genes.

reaction | equation | compartment | EC | gene rule | PMID
R01057_c: phosphoglucomutase, cytoplasmic, putative / glucose phosphomutase, putative | alpha-D-Ribose 1-phosphate <-> D-Ribose 5-phosphate | cytosol | 5.4.2.2 | CHLREDRAFT_81483 | -
R01049_c: ribose-phosphate pyrophosphokinase 2 / phosphoribosyl diphosphate synthetase 2 (PRS2) | ATP_c + D-Ribose 5-phosphate <-> AMP_c + 5-Phospho-alpha-D-ribose 1-diphosphate | cytosol | 2.7.6.1 | CHLREDRAFT_137493 | -
R01051_c: pfkB-type carbohydrate kinase family protein | ATP_c + D-Ribose <-> ADP_c + D-Ribose 5-phosphate | cytosol | 2.7.1.15 | CHLREDRAFT_111372 | -
R02750_c: pfkB-type carbohydrate kinase family protein | 2-Deoxy-D-ribose 5-phosphate + ADP_c <-> Deoxyribose + ATP_c | cytosol | 2.7.1.15 | CHLREDRAFT_111372 | -
R01737_c: shikimate kinase family protein | ATP_c + D-Gluconic acid -> ADP_c + 6-Phospho-D-gluconate | cytosol | 2.7.1.12 | CHLREDRAFT_117996 | -
R01528_c: 6-phosphogluconate dehydrogenase family protein | 6-Phospho-D-gluconate + NADP+ -> D-Ribulose 5-phosphate + CO2_c + NADPH + H+_c | cytosol | 1.1.1.44 | CHLREDRAFT_192597 | -
R01056_c: ribose 5-phosphate isomerase-related | D-Ribose 5-phosphate <-> D-Ribulose 5-phosphate | cytosol | 5.3.1.6 | CHLREDRAFT_55838 | -
R01529_c: ribulose-phosphate 3-epimerase, cytosolic, putative / pentose-5-phosphate 3-epimerase, putative | D-Ribulose 5-phosphate <-> D-Xylulose 5-phosphate | cytosol | 5.1.3.1 | CHLREDRAFT_135614 or CHLREDRAFT_6964 | -
R01641_c: transketolase, putative | D-Sedoheptulose 7-phosphate + (2R)-2-Hydroxy-3-(phosphonooxy)-propanal_c <-> D-Ribose 5-phosphate + D-Xylulose 5-phosphate | cytosol | 2.2.1.1 | CHLREDRAFT_141319 | -
R01830_c: transketolase, putative | beta-D-Fructose 6-phosphate + (2R)-2-Hydroxy-3-(phosphonooxy)-propanal_c <-> D-Erythrose 4-phosphate + D-Xylulose 5-phosphate | cytosol | 2.2.1.1 | CHLREDRAFT_141319 | -
R01827_c: Sedoheptulose-7-phosphate:D-glyceraldehyde-3-phosphate glyceronetransferase | D-Sedoheptulose 7-phosphate + (2R)-2-Hydroxy-3-(phosphonooxy)-propanal_c <-> D-Erythrose 4-phosphate + beta-D-Fructose 6-phosphate | cytosol | 2.2.1.2 | CHLREDRAFT_146574 or CHLREDRAFT_176076 or CHLREDRAFT_196431 | -
R02740_c: glucose-6-phosphate isomerase, putative | alpha-D-Glucose 6-phosphate_c <-> beta-D-Fructose 6-phosphate | cytosol | 5.3.1.9 | CHLREDRAFT_135220 | -
R02035_c: glucosamine/galactosamine-6-phosphate isomerase family protein | D-Glucono-1,5-lactone 6-phosphate + H2O_c <-> 6-Phospho-D-gluconate | cytosol | 3.1.1.31 | CHLREDRAFT_101528 | -
R01070_c: fructose-bisphosphate aldolase, putative | beta-D-Fructose 1,6-bisphosphate <-> Glycerone phosphate_c + (2R)-2-Hydroxy-3-(phosphonooxy)-propanal_c | cytosol | 4.1.2.13 | CHLREDRAFT_152892 or CHLREDRAFT_24459 or CHLREDRAFT_29185 | -
R01070_p: fructose-bisphosphate aldolase, putative | beta-D-Fructose 1,6-bisphosphate <-> Glycerone phosphate_p + (2R)-2-Hydroxy-3-(phosphonooxy)-propanal_p | plastid | 4.1.2.13 | CHLREDRAFT_152892 or CHLREDRAFT_24459 or CHLREDRAFT_29185 | -
R01641_p: transketolase, putative | D-Sedoheptulose 7-phosphate + (2R)-2-Hydroxy-3-(phosphonooxy)-propanal_p <-> D-Ribose 5-phosphate + D-Xylulose 5-phosphate | plastid | 2.2.1.1 | CHLREDRAFT_141319 | -
R01056_p: ribose 5-phosphate isomerase-related | D-Ribose 5-phosphate <-> D-Ribulose 5-phosphate | plastid | 5.3.1.6 | CHLREDRAFT_55838 | -
R01529_p: ribulose-phosphate 3-epimerase, cytosolic, putative / pentose-5-phosphate 3-epimerase, putative | D-Ribulose 5-phosphate <-> D-Xylulose 5-phosphate | plastid | 5.1.3.1 | CHLREDRAFT_135614 or CHLREDRAFT_6964 | -
R01830_p: transketolase, putative | beta-D-Fructose 6-phosphate + (2R)-2-Hydroxy-3-(phosphonooxy)-propanal_p <-> D-Erythrose 4-phosphate + D-Xylulose 5-phosphate | plastid | 2.2.1.1 | CHLREDRAFT_141319 | -
R01827_p: Sedoheptulose-7-phosphate:D-glyceraldehyde-3-phosphate glyceronetransferase | D-Sedoheptulose 7-phosphate + (2R)-2-Hydroxy-3-(phosphonooxy)-propanal_p <-> D-Erythrose 4-phosphate + beta-D-Fructose 6-phosphate | plastid | 2.2.1.2 | CHLREDRAFT_146574 or CHLREDRAFT_176076 or CHLREDRAFT_196431 | -
R02740_p: glucose-6-phosphate isomerase, putative | alpha-D-Glucose 6-phosphate_p <-> beta-D-Fructose 6-phosphate | plastid | 5.3.1.9 | CHLREDRAFT_135220 | -
R02739_c: glucose-6-phosphate isomerase, putative | alpha-D-Glucose 6-phosphate_c <-> beta-D-Glucose 6-phosphate | cytosol | 5.3.1.9 | CHLREDRAFT_135220 | -
R02736_c: glucose-6-phosphate 1-dehydrogenase, putative / G6PD, putative | beta-D-Glucose 6-phosphate + NADP+ -> D-Glucono-1,5-lactone 6-phosphate + NADPH + H+_c | cytosol | 1.1.1.49 | CHLREDRAFT_119861 or CHLREDRAFT_173841 | -
R02739_p: glucose-6-phosphate isomerase, putative | alpha-D-Glucose 6-phosphate_p <-> beta-D-Glucose 6-phosphate | plastid | 5.3.1.9 | CHLREDRAFT_135220 | -
R02736_p: glucose-6-phosphate 1-dehydrogenase, putative / G6PD, putative | beta-D-Glucose 6-phosphate + NADP+ -> D-Glucono-1,5-lactone 6-phosphate + NADPH + H+_p | plastid | 1.1.1.49 | CHLREDRAFT_119861 or CHLREDRAFT_173841 | -
R02035_p: glucosamine/galactosamine-6-phosphate isomerase family protein | D-Glucono-1,5-lactone 6-phosphate + H2O_p <-> 6-Phospho-D-gluconate | plastid | 3.1.1.31 | CHLREDRAFT_101528 | -
R01528_p: 6-phosphogluconate dehydrogenase family protein | 6-Phospho-D-gluconate + NADP+ -> D-Ribulose 5-phosphate + CO2_p + NADPH + H+_p | plastid | 1.1.1.44 | CHLREDRAFT_192597 | -
R04780_c: fructose-1,6-bisphosphatase, putative / D-fructose-1,6-bisphosphate 1-phosphohydrolase, putative / FBPase, putative | beta-D-Fructose 1,6-bisphosphate + H2O_c -> beta-D-Fructose 6-phosphate + Orthophosphate_c | cytosol | 3.1.3.11 | CHLREDRAFT_24084 | -
R04780_p: fructose-1,6-bisphosphatase, putative / D-fructose-1,6-bisphosphate 1-phosphohydrolase, putative / FBPase, putative | beta-D-Fructose 1,6-bisphosphate + H2O_p -> beta-D-Fructose 6-phosphate + Orthophosphate_p | plastid | 3.1.3.11 | CHLREDRAFT_24084 | -

Genes: CHLREDRAFT_137493, CHLREDRAFT_111372, CHLREDRAFT_55838, CHLREDRAFT_81483, CHLREDRAFT_152892, CHLREDRAFT_24459, CHLREDRAFT_29185, CHLREDRAFT_192597, CHLREDRAFT_135614, CHLREDRAFT_6964, CHLREDRAFT_141319, CHLREDRAFT_117996, CHLREDRAFT_146574, CHLREDRAFT_176076, CHLREDRAFT_196431, CHLREDRAFT_101528, CHLREDRAFT_119861, CHLREDRAFT_173841, CHLREDRAFT_135220, CHLREDRAFT_24084